AGORA2 Escherichia coli PA22: CoA synthesis
Organism: Escherichia coli PA22
12 reactions and 11 genes.

1. 3-methyl-2-oxobutanoate hydroxymethyltransferase (MOHMT), EC 2.1.2.11
   3-methyl-2-oxobutanoate + H2O + 5,10-Methylenetetrahydrofolate → 2-Dehydropantoate + 5,6,7,8-Tetrahydrofolate  (cytosol)
   Genes: 1005497.3.329.peg

2. 2-dehydropantoate 2-reductase (DPR), EC 1.1.1.169
   2-Dehydropantoate + H+ + NADPH → NADP+ + (R)-Pantoate  (cytosol)
   Genes: 1005497.3.696.peg

3. pantothenate synthase (PANTS), EC 6.3.2.1
   beta-alanine + ATP + (R)-Pantoate → AMP + H+ + (R)-Pantothenate + Diphosphate  (cytosol)
   Genes: 1005497.3.328.peg

4. Pantothenate Kinase (PNTK), EC 2.7.1.33
   ATP + (R)-Pantothenate → D-4-Phosphopantothenate + ADP + H+  (cytosol)
   Genes: 1005497.3.5302_7.peg

5. Phosphopantothenate-Cysteine Ligase (PPNCL3), EC 6.3.2.-, 6.3.2.5
   D-4-Phosphopantothenate + ATP + L-cysteine → N-((R)-4-Phosphopantothenoyl)-L-cysteine + AMP + H+ + Diphosphate  (cytosol)
   Genes: ECPA22_RS03435

6. Phosphopantothenoylcysteine Decarboxylase (PPCDC), EC 4.1.1.36
   N-((R)-4-Phosphopantothenoyl)-L-cysteine + H+ → CO2 + Pantetheine 4-phosphate  (cytosol)
   Genes: 1005497.3.4857.peg

7. Phosphopantetheine Adenylyltransferase (Ec 2.7.7.3) (PTPAT)
   ATP + H+ + Pantetheine 4-phosphate → Dephospho-CoA + Diphosphate  (cytosol)
   Genes: 1005497.3.4852_15.peg

8. Dephospho Coenzyme A Kinase (DPCOAK), EC 2.7.1.24
   ATP + Dephospho-CoA → ADP + CoA + H+  (cytosol)
   Genes: 1005497.3.297_12.peg

9. ATP:Pantothenate 4-Phosphotransferase (r0578), EC 2.7.1.33
   ATP + pantetheine ⇌ ADP + H+ + Pantetheine 4-phosphate  (cytosol)
   Genes: 1005497.3.5302_7.peg

10. (R)-4-Phosphopantothenate:L-Cysteine Ligase Ec:6.3.2.5 (r0671)
   D-4-Phosphopantothenate + CTP + L-cysteine → N-((R)-4-Phosphopantothenoyl)-L-cysteine + CMP + H+ + Diphosphate  (cytosol)
   Genes: 1005497.3.4857.peg

11. acyl-carrier protein synthase (ACPS1), EC 2.7.8.7
   apoprotein + CoA → acyl carrier protein + H+ + adenosine 3,5-bismonophosphate(4-)  (cytosol)
   Genes: ECPA22_RS18910 or ECPA22_RS08900

12. [acyl-carrier-protein] phosphodiesterase (ACPpds), EC 3.1.4.14
   acyl carrier protein + H2O → apoprotein + H+ + Pantetheine 4-phosphate  (cytosol)
   Genes: ECPA22_RS22015

Genes: ECPA22_RS18910, ECPA22_RS08900, ECPA22_RS22015, 1005497.3.297_12.peg, 1005497.3.696.peg, 1005497.3.329.peg, 1005497.3.328.peg, 1005497.3.5302_7.peg, 1005497.3.4857.peg, ECPA22_RS03435, 1005497.3.4852_15.peg